A KEGG organism pathway
Organism: Alteromonas sp. Mac1 (Prokaryotes > Bacteria > other Gammaproteobacteria > Alteromonas)
Genes are placed on KEGG's reference pathway by orthology. The organism may not use every step.

Reaction sequence 1
Step 1: Pantothenate => D-4'-Phosphopantothenate. ATP + Pantothenate <=> ADP + D-4'-Phosphopantothenate (R03018, EC 2.7.1.33). Catalysed by type III pantothenate kinase: AV939_17375.
Step 2: D-4'-Phosphopantothenate => (R)-4'-Phosphopantothenoyl-L-cysteine. CTP + D-4'-Phosphopantothenate + L-Cysteine <=> CMP + Diphosphate + (R)-4'-Phosphopantothenoyl-L-cysteine (R04231, EC 6.3.2.5). Catalysed by phosphopantothenoylcysteine decarboxylase / phosphopantothenate---cysteine ligase: AV939_00240.
Step 3: (R)-4'-Phosphopantothenoyl-L-cysteine => Pantetheine 4'-phosphate. (R)-4'-Phosphopantothenoyl-L-cysteine <=> Pantetheine 4'-phosphate + CO2 (R03269, EC 4.1.1.36). Catalysed by phosphopantothenoylcysteine decarboxylase / phosphopantothenate---cysteine ligase: AV939_00240.
Step 4: Pantetheine 4'-phosphate <=> Dephospho-CoA. ATP + Pantetheine 4'-phosphate <=> Diphosphate + Dephospho-CoA (R03035, EC 2.7.7.3). Catalysed by pantetheine-phosphate adenylyltransferase: AV939_00300.
Step 5: Dephospho-CoA => CoA. ATP + Dephospho-CoA <=> ADP + CoA (R00130, EC 2.7.1.24). Catalysed by dephospho-CoA kinase: coaE (AV939_15240).

Reaction sequence 2 (genes listed for only part of it)
Step 1: L-Valine <=> 3-Methyl-2-oxobutanoic acid. L-Valine + 2-Oxoglutarate <=> 3-Methyl-2-oxobutanoic acid + L-Glutamate (R01214, EC 2.6.1.42). Catalysed by branched-chain amino acid aminotransferase: AV939_19610.
Step 2: 3-Methyl-2-oxobutanoic acid => 2-Dehydropantoate. 5,10-Methylenetetrahydrofolate + 3-Methyl-2-oxobutanoic acid + H2O <=> Tetrahydrofolate + 2-Dehydropantoate (R01226, EC 2.1.2.11). Catalysed by 3-methyl-2-oxobutanoate hydroxymethyltransferase: panB (AV939_17980).
Step 3: 2-Dehydropantoate <=> (R)-Pantoate. (R)-Pantoate + NADP+ <=> 2-Dehydropantoate + NADPH + H+ (R02472, EC 1.1.1.169). Catalysed by 2-dehydropantoate 2-reductase: AV939_08685, AV939_09480.
Step 4: New starting compound: L-Aspartate => beta-Alanine. Reaction R00489. No gene is listed for this step.
Step 5: (R)-Pantoate + beta-Alanine => Pantothenate. ATP + (R)-Pantoate + beta-Alanine <=> AMP + Diphosphate + Pantothenate (R02473, EC 6.3.2.1). Catalysed by pantoate--beta-alanine ligase: AV939_17985.

Further reactions
  3-Aminopropanal => beta-Alanine. 3-Aminopropanal + NAD+ + H2O <=> beta-Alanine + NADH + H+ (R00904, EC 1.2.1.3). Catalysed by aldehyde dehydrogenase (NAD+): AV939_02485.
  Pantetheine 4'-phosphate <=> Dephospho-CoA. Dephospho-CoA + H2O <=> Pantetheine 4'-phosphate + AMP (R03036, EC 3.6.1.9). Catalysed by nucleoside triphosphate diphosphatase: AV939_04035.
  CoA + Apo-[acyl-carrier protein] => Acyl-carrier protein + Adenosine 3',5'-bisphosphate. CoA + Apo-[acyl-carrier protein] <=> Adenosine 3',5'-bisphosphate + Acyl-carrier protein (R01625, EC 2.7.8.7). Catalysed by holo-[acyl-carrier protein] synthase: AV939_04020; enterobactin synthetase component D / holo-[acyl-carrier protein] synthase: AV939_01215.
  Acyl-carrier protein => Pantetheine 4'-phosphate + Apo-[acyl-carrier protein]. Acyl-carrier protein + H2O <=> Pantetheine 4'-phosphate + Apo-[acyl-carrier protein] (R01623, EC 3.1.4.14). Catalysed by acyl carrier protein phosphodiesterase: AV939_12340.
  Pyruvate => (S)-2-Acetolactate. (S)-2-Acetolactate + CO2 <=> 2 Pyruvate (R00226, EC 2.2.1.6). Catalysed by acetolactate synthase I/II/III large subunit: AV939_02345, AV939_18345; acetolactate synthase I/III small subunit: ilvH (AV939_02350).
  (S)-2-Acetolactate => (R)-2,3-Dihydroxy-3-methylbutanoate. (R)-2,3-Dihydroxy-3-methylbutanoate + NADP+ <=> (S)-2-Acetolactate + NADPH + H+ (R04439, EC 1.1.1.86). Catalysed by ketol-acid reductoisomerase: AV939_19630.
  (R)-2,3-Dihydroxy-3-methylbutanoate => 3-Methyl-2-oxobutanoic acid. (R)-2,3-Dihydroxy-3-methylbutanoate <=> 3-Methyl-2-oxobutanoic acid + H2O (R04441, EC 4.2.1.9). Catalysed by dihydroxy-acid dehydratase: AV939_19605.
  5,6-Dihydrouracil => 3-Ureidopropionate. 5,6-Dihydrouracil + H2O <=> 3-Ureidopropionate (R02269, EC 3.5.2.2). Catalysed by dihydropyrimidinase: AV939_00795.
  3-Ureidopropionate => beta-Alanine. 3-Ureidopropionate + H2O <=> beta-Alanine + CO2 + Ammonia (R00905, EC 3.5.1.6). Catalysed by beta-ureidopropionase / N-carbamoyl-L-amino-acid hydrolase: AV939_00785.
  Pantetheine => Pantetheine 4'-phosphate. ATP + Pantetheine <=> ADP + Pantetheine 4'-phosphate (R02971, EC 2.7.1.33). Catalysed by type III pantothenate kinase: AV939_17375.
  N-((R)-Pantothenoyl)-L-cysteine => (R)-4'-Phosphopantothenoyl-L-cysteine. ATP + N-((R)-Pantothenoyl)-L-cysteine <=> ADP + (R)-4'-Phosphopantothenoyl-L-cysteine (R04391, EC 2.7.1.33). Catalysed by type III pantothenate kinase: AV939_17375.

This pathway is Pantothenate and CoA biosynthesis - Alteromonas sp. Mac1.
KEGG pathway ale00770
Class: Metabolism > Metabolism of cofactors and vitamins

Modules complete in this genome
  Valine/isoleucine biosynthesis, pyruvate => valine / 2-oxobutanoate => isoleucine (M00019)
  Coenzyme A biosynthesis, pantothenate => CoA (M00120)
